Autophagy - other in Saccharomyces cerevisiae S288C
Subsystem of The Consensus Genome-Scale Metabolic Model of Yeast (hongzhonglu/Unified_Yeast_GEMs_Database), a genome-scale metabolic model of Saccharomyces cerevisiae S288C. It holds 8 reactions and 2 genes.

1. phosphatidylinositol 3-kinase (1-16:0, 2-16:1), vacuolar membrane (r_2852), EC 2.7.1.137, 2.7.11.1
   1-phosphatidyl-1D-myo-inositol (1-16:0, 2-16:1) + ATP → H+ + ADP + 1-phosphatidyl-1D-myo-inositol 3-phosphate (1-16:0, 2-16:1)  (vacuolar membrane)
   Genes: VPS15 [YBR097W] and VPS34 [YLR240W]

2. phosphatidylinositol 3-kinase (1-16:1, 2-16:1), vacuolar membrane (r_2853), EC 2.7.1.137, 2.7.11.1
   ATP + 1-phosphatidyl-1D-myo-inositol (1-16:1, 2-16:1) → H+ + ADP + 1-phosphatidyl-1D-myo-inositol 3-phosphate (1-16:1, 2-16:1)  (vacuolar membrane)
   Genes: VPS15 [YBR097W] and VPS34 [YLR240W]

3. phosphatidylinositol 3-kinase (1-18:0, 2-16:1), vacuolar membrane (r_2854), EC 2.7.1.137, 2.7.11.1
   ATP + 1-phosphatidyl-1D-myo-inositol (1-18:0, 2-16:1) → H+ + ADP + 1-phosphatidyl-1D-myo-inositol 3-phosphate (1-18:0, 2-16:1)  (vacuolar membrane)
   Genes: VPS15 [YBR097W] and VPS34 [YLR240W]

4. phosphatidylinositol 3-kinase (1-18:1, 2-16:1), vacuolar membrane (r_2855), EC 2.7.1.137, 2.7.11.1
   ATP + 1-phosphatidyl-1D-myo-inositol (1-18:1, 2-16:1) → H+ + ADP + 1-phosphatidyl-1D-myo-inositol 3-phosphate (1-18:1, 2-16:1)  (vacuolar membrane)
   Genes: VPS15 [YBR097W] and VPS34 [YLR240W]

5. phosphatidylinositol 3-kinase (1-16:0, 2-18:1), vacuolar membrane (r_2856), EC 2.7.1.137, 2.7.11.1
   ATP + 1-phosphatidyl-1D-myo-inositol (1-16:0, 2-18:1) → H+ + ADP + 1-phosphatidyl-1D-myo-inositol 3-phosphate (1-16:0, 2-18:1)  (vacuolar membrane)
   Genes: VPS15 [YBR097W] and VPS34 [YLR240W]

6. phosphatidylinositol 3-kinase (1-16:1, 2-18:1), vacuolar membrane (r_2857), EC 2.7.1.137, 2.7.11.1
   ATP + 1-phosphatidyl-1D-myo-inositol (1-16:1, 2-18:1) → H+ + ADP + 1-phosphatidyl-1D-myo-inositol 3-phosphate (1-16:1, 2-18:1)  (vacuolar membrane)
   Genes: VPS15 [YBR097W] and VPS34 [YLR240W]

7. phosphatidylinositol 3-kinase (1-18:0, 2-18:1), vacuolar membrane (r_2858), EC 2.7.1.137, 2.7.11.1
   ATP + 1-phosphatidyl-1D-myo-inositol (1-18:0, 2-18:1) → H+ + ADP + 1-phosphatidyl-1D-myo-inositol 3-phosphate (1-18:0, 2-18:1)  (vacuolar membrane)
   Genes: VPS15 [YBR097W] and VPS34 [YLR240W]

8. phosphatidylinositol 3-kinase (1-18:1, 2-18:1), vacuolar membrane (r_2859), EC 2.7.1.137, 2.7.11.1
   ATP + 1-phosphatidyl-1D-myo-inositol (1-18:1, 2-18:1) → H+ + ADP + 1-phosphatidyl-1D-myo-inositol 3-phosphate (1-18:1, 2-18:1)  (vacuolar membrane)
   Genes: VPS15 [YBR097W] and VPS34 [YLR240W]